thiazole component of thiamine diphosphate biosynthesis II in an organism or community that the file does not name
Subsystem of SRR22360825_bin.2 (ParkinsonLab/Chicken_microbiome), a genome-scale metabolic model of an organism or community that the file does not name. It holds 3 reactions and 2 genes.

reaction | equation | compartment | EC | gene rule | PMID
1-Deoxy-D-xylulose-5-phosphate pyruvate-lyase (carboxylating) | H+ + Pyruvate + Glyceraldehyde3-phosphate -> CO2 + 1-deoxy-D-xylulose5-phosphate | cytosol | 2.2.1.7, 4.1.3.37 | k141_6156_1_1317 | -
RXN-9787 | L-Cysteine + a [ThiI sulfur-carrier protein]-L-cysteine -> L-Alanine + a ThiI persulfide | cytosol | 2.8.1.7 | k141_52202_2769_1567 | -
RXN-9788 | a ThiI persulfide + Adenylated-ThiS-Proteins + 2 Reducedferredoxin -> AMP + a [ThiI sulfur-carrier protein]-L-cysteine + C-terminal Gly-NH-CH(2)-C(O)SH residue + 2 Oxidizedferredoxin | cytosol | 2.8.1.7 | k141_52202_2769_1567 | -

Genes: k141_6156_1_1317, k141_52202_2769_1567